Pantothenate and CoA biosynthesis in Lacticaseibacillus rhamnosus
Subsystem of Lactobacillus rhamnosus strain 319_LRHA (Tjmoutinho/Lactobacillus), a genome-scale metabolic model of Lacticaseibacillus rhamnosus. It holds 10 reactions and 6 genes.
The model file names no subsystems; reactions are grouped by the subsystem or pathway that their identifiers have in BiGG, VMH, KEGG or MetaCyc, so a group may be only a fragment of its pathway.

1. CoA:apo-[acyl-carrier-protein] pantetheinephosphotransferase (rxn06023_c), EC 2.7.8.-, 2.7.8.7
   CoA + apo-ACP <-> Adenosine 3-5-bisphosphate + ACP  (cytosol)
   Genes: 47715__SBML_DOTiSBML_DOT__peg_._2725

2. ATP:pantothenate 4'-phosphotransferase (rxn12510_c), EC 2.7.1.33
   ATP + PAN <-> ADP + H+ + 4-phosphopantothenate  (cytosol)
   Genes: 47715__SBML_DOTiSBML_DOT__peg_._301 or 47715__SBML_DOTiSBML_DOT__peg_._301

3. (R)-4'-Phosphopantothenate:L-cysteine ligase (rxn09177_c), EC 6.3.2.5
   CTP + L-Cysteine + 4-phosphopantothenate -> PPi + CMP + 2 H+ + (R)-4'-Phosphopantothenoyl-L-cysteine  (cytosol)
   Genes: 47715__SBML_DOTiSBML_DOT__peg_._1479

4. ATP:pantothenate 4'-phosphotransferase (rxn03047_c), EC 2.7.1.33
   ATP + N-Pantothenoylcysteine <-> ADP + H+ + (R)-4'-Phosphopantothenoyl-L-cysteine  (cytosol)
   Genes: 47715__SBML_DOTiSBML_DOT__peg_._301

5. N-[(R)-4'-Phosphopantothenoyl]-L-cysteine carboxy-lyase (rxn02341_c), EC 4.1.1.36
   H+ + (R)-4'-Phosphopantothenoyl-L-cysteine -> CO2 + Phosphopantetheine  (cytosol)
   Genes: 47715__SBML_DOTiSBML_DOT__peg_._1479 and 47715__SBML_DOTiSBML_DOT__peg_._1479

6. ATP:pantetheine-4'-phosphate adenylyltransferase (rxn02175_c), EC 2.7.7.3
   ATP + Phosphopantetheine <-> PPi + Dephospho-CoA  (cytosol)
   Genes: 47715__SBML_DOTiSBML_DOT__peg_._1641

7. ATP:dephospho-CoA 3'-phosphotransferase (rxn00100_c), EC 2.7.1.24
   ATP + Dephospho-CoA -> ADP + CoA + H+  (cytosol)
   Genes: 47715__SBML_DOTiSBML_DOT__peg_._1567

8. ATP:pantothenate 4'-phosphotransferase (rxn02128_c), EC 2.7.1.33, 2.7.1.34
   ATP + Pantetheine <-> ADP + H+ + Phosphopantetheine  (cytosol)
   Genes: 47715__SBML_DOTiSBML_DOT__peg_._301

9. (R)-4'-Phosphopantothenate:L-cysteine ligase (rxn12512_c), EC 6.3.2.5, 6.3.2.51
   ATP + L-Cysteine + 4-phosphopantothenate -> PPi + AMP + 2 H+ + (R)-4'-Phosphopantothenoyl-L-cysteine  (cytosol)
   Genes: 47715__SBML_DOTiSBML_DOT__peg_._1479

10. 5,10-Methylenetetrahydrofolate:3-methyl-2-oxobutanoate hydroxymethyltransferase (rxn00912_c), EC 2.1.2.11
   H2O + 3-Methyl-2-oxobutanoate + 5-10-Methylenetetrahydrofolate <-> Tetrahydrofolate + 2-Dehydropantoate  (cytosol)
   Genes: 47715__SBML_DOTiSBML_DOT__peg_._1266

Genes: 47715__SBML_DOTiSBML_DOT__peg_._1479, 47715__SBML_DOTiSBML_DOT__peg_._1567, 47715__SBML_DOTiSBML_DOT__peg_._1641, 47715__SBML_DOTiSBML_DOT__peg_._2725, 47715__SBML_DOTiSBML_DOT__peg_._301, 47715__SBML_DOTiSBML_DOT__peg_._1266